EMBL GEMs Kytococcus sedentarius DSM 20547: Folate Metabolism
Organism: Kytococcus sedentarius DSM 20547
11 reactions and 10 genes.
The model file names no subsystems; reactions are grouped by the subsystem or pathway that their identifiers have in BiGG, VMH, KEGG or MetaCyc, so a group may be only a fragment of its pathway.

1. Folate reductase (FOLR2), EC 1.5.1.3
   NADPH + Folate => 7,8-Dihydrofolate + NADP+  (cytosol)
   Genes: WP_012802395.1

2. Formate-tetrahydrofolate ligase (FTHFLi), EC 6.3.4.3
   ATP + Formate + 5,6,7,8-Tetrahydrofolate => 10-Formyltetrahydrofolate + ADP + Phosphate  (cytosol)
   Genes: WP_015779274.1

3. Methenyltetrahydrofolate cyclohydrolase (MTHFC), EC 3.5.4.9
   H2O + 5,10-Methenyltetrahydrofolate <=> 10-Formyltetrahydrofolate + H+  (cytosol)
   Genes: WP_012802253.1 or WP_015779274.1

4. Glycolaldehyde dehydrogenase (GCALDD), EC 1.2.1.21
   Glycolaldehyde + H2O + NAD+ => Glycolate + 2 H+ + NADH  (cytosol)
   Genes: WP_015779010.1 or WP_015779454.1

5. Glycine Cleavage System (GLYCL), EC 2.1.2.10
   Glycine + NAD+ + 5,6,7,8-Tetrahydrofolate => CO2 + 5,10-Methylenetetrahydrofolate + NADH + Ammonium  (cytosol)
   Genes: gcvH [WP_015779466_1]

6. Methylenetetrahydrofolate dehydrogenase (NADP) (MTHFD), EC 1.5.1.5
   5,10-Methylenetetrahydrofolate + NADP+ <=> 5,10-Methenyltetrahydrofolate + NADPH  (cytosol)
   Genes: WP_012802253.1

7. Tetrahydrofolate aminomethyltransferase (THFAT), EC 2.1.2.10
   H2O + 5,10-Methenyltetrahydrofolate => 5-Formyltetrahydrofolate + H+  (cytosol)

8. Aminomethyltransferase (FOMETRi), EC 2.1.2.10
   5-Formyltetrahydrofolate + H+ => H2O + 5,10-Methenyltetrahydrofolate  (cytosol)
   Genes: WP_015779591.1 or WP_015780286.1

9. Methylenetetrahydrofolate dehydrogenase  NAD (MTHFD2i), EC 1.5.1.15
   5,10-Methylenetetrahydrofolate + NAD+ => 5,10-Methenyltetrahydrofolate + NADH  (cytosol)
   Genes: WP_012802253.1

10. 2-amino-4-hydroxy-6-hydroxymethyldihydropteridine diphosphokinase (HPPK)
   ATP + 2 Amino 4 hydroxy 6 hydroxymethyl 7 8 dihydropteridine => AMP + H+ + 2 Amino 4 hydroxy 6 hydroxymethyl 7 8 dihydropteridine diphosphate  (cytosol)
   Genes: WP_041290960.1

11. Dihydropteroate synthase (FOLD3), EC 2.5.1.15
   4-Aminobenzoate + 2 Amino 4 hydroxy 6 hydroxymethyl 7 8 dihydropteridine diphosphate => Dihydropteroate + Diphosphate  (cytosol)
   Genes: WP_015780367.1

Genes: WP_015780367.1, WP_012802395.1, WP_015779591.1, WP_015780286.1, WP_015779274.1, WP_015779010.1, WP_015779454.1, gcvH, WP_041290960.1, WP_012802253.1